AGORA2 Escherichia coli KTE72: N-glycan degradation
Organism: Escherichia coli KTE72
7 reactions and 6 genes.

- CMP-N-acetyl-beta-neuraminate(2-) + alpha-N-acetylneuraminosyl-(2->3)-beta-D-galactosyl-(1->4)-beta-D-glucosylceramide(1-) <-> CMP + GD3 + proton in the cytosol. CMP-N-acetylneuraminate:alpha-N-acetylneuraminyl-2,3-beta-D-galactoside alpha-2,8-N-acetylneuraminyltransferase, encoded by A1UG_RS18925.
- alpha-N-Acetylneuraminyl-2,3-beta-D-galactosyl-R + CMP-N-acetyl-beta-neuraminate(2-) <-> alpha-N-Acetylneuraminyl-2,8-alpha-N-acetylneuraminyl-2,3-beta-D- galactosyl-R + CMP + proton in the cytosol. CMP-N-acetylneuraminate:alpha-N-acetylneuraminyl-2,3-beta-D-galactoside alpha-2,8-N-acetylneuraminyltransferase, encoded by A1UG_RS18925.
- N-acetylneuraminate + GT1b <-> GQ1 + Water in the cytosol. Acylneuraminyl hydrolase, encoded by WP_000871488.1.
- N-acetylneuraminate + D-galactosyl-N-acylsphingosine + proton <-> N-Acetylneuraminyl-Galactosylceramide + Water in the cytosol. Acylneuraminyl hydrolase, encoded by WP_000871488.1.
- D-galactopyranose 1-phosphate + Water <-> L-Galactose + hydrogenphosphate in the cytosol. beta-L-galactose-1-phosphate phosphohydrolase, encoded by WP_001350296.1.
- ganglioside GM1 + Water <-> N-Acetyl-D-galactosaminyl-1,4-beta-N-acetylneuraminyl-2,3-alpha-D- galactosyl-1,4-beta-D-glucosylceramide + D-Galactose in the cytosol. D-Galactosyl-N-acetyl-D-galactosaminyl-(N-acetylneuraminyl)-D- galactosyl-D-glucosylceramide galactohydrolase, encoded by A1UG_RS19220.
- D-Galactosyl-1,4-beta-D-glucosyl-R + UDP-D-galactose(2-) <-> D-Galactosyl-1,3-beta-D-galactosyl-1,4-beta-D-glucosyl-R + proton + UDP in the cytosol. UDP-alpha-D-galactose:D-galactosyl-(1->4)-beta-D-glucosyl-R 3-beta-galactosyltransferase, encoded by WP_000139678.1 or A1UG_RS23025.

Genes: A1UG_RS18925, WP_000871488.1, WP_001350296.1, A1UG_RS19220, WP_000139678.1, A1UG_RS23025